AGORA2 Enterococcus durans ERR2230121: genome-scale metabolic model of Enterococcus durans ERR2230121 (version 2.01)
AGORA2 reconstructs the metabolism of human-associated microbes: drafts from KBase/ModelSEED refined with the DEMETER pipeline (Heinken et al. 2023, PMID 36658342).

The model has 989 reactions, 903 metabolites and 680 genes. Metabolites by compartment: cytosol 776, extracellular space 127.

Subsystems (reactions, genes):
- Transport, extracellular: 139, 158
- Exchange/demand reaction: 138, 114
- Glycerophospholipid metabolism: 108, 20
- Fatty acid synthesis: 101, 7
- Cell wall biosynthesis: 56, 26
- Nucleotide interconversion: 53, 31
- Glycolysis/gluconeogenesis: 29, 40
- Pentose phosphate pathway: 24, 27
- Pyrimidine synthesis: 23, 18
- Peptide metabolism: 18, 3
- Pyruvate metabolism: 15, 18
- Ubiquinone and other terpenoid-quinone biosynthesis: 15, 7
- NAD metabolism: 15, 13
- Terpenoid backbone biosynthesis: 14, 6
- Aminosugar metabolism: 12, 14
- Folate metabolism: 12, 9
- Methionine and cysteine metabolism: 12, 15
- Purine synthesis: 11, 12
- Arginine and proline metabolism: 10, 13
- Galactose metabolism: 10, 17
- Starch and sucrose metabolism: 9, 10
- Valine, leucine, and isoleucine metabolism: 8, 4
- CoA synthesis: 8, 9
- Tryptophan metabolism: 8, 8
- Glycine, serine, alanine, and threonine metabolism: 8, 7
- Phenylalanine metabolism: 8, 9
- Purine catabolism: 7, 7
- Citric acid cycle: 7, 3
- Vitamin B12 metabolism: 6, 0
- Alanine and aspartate metabolism: 6, 8
- Reactions with no subsystem: 6, 6
- Pyrimidine catabolism: 6, 4
- Pentose and glucuronate interconversions: 5, 8
- Lysine metabolism: 5, 3
- Squalene and cholesterol synthesis: 5, 5
- Fructose and mannose metabolism: 5, 9
- Propanoate metabolism: 4, 5
- Nucleotide salvage pathway: 4, 4
- Glutamate metabolism: 4, 4
- Glutathione metabolism: 4, 5
- Cholesterol metabolism: 4, 4
- Vitamin B2 metabolism: 4, 6
- Thiamine metabolism: 4, 6
- Butanoate metabolism: 3, 2
- Plant polysaccharide degradation: 3, 2
- Inositol phosphate metabolism: 3, 1
- Tyrosine metabolism: 3, 5
- ROS detoxification: 3, 3
- Benzoate degradation: 2, 2
- Fatty acid oxidation: 2, 4
- Vitamin B6 metabolism: 2, 2
- Nucleotide sugar metabolism: 2, 3
- Urea cycle: 2, 1
- Others: 2, 5
- Glyoxylate and dicarboxylate metabolism: 2, 1
- Biotin metabolism: 1, 3
- Heme synthesis: 1, 1
- tRNA Charging: 1, 1
- Miscellaneous: 1, 0
- Biosynthesis of siderophore group nonribosomal peptides: 1, 1
- Oxidative phosphorylation: 1, 1
- Lipoate metabolism: 1, 2
- Lipopolysaccharide biosynthesis: 1, 1
- Sulfur metabolism: 1, 2
- Unassigned: 1, 1